KBase model GCF_900011245.1: Taurine and hypotaurine metabolism
Organism: Bradyrhizobium sp.
3 reactions and 7 genes.
The model file names no subsystems; reactions are grouped by the subsystem or pathway that their identifiers have in BiGG, VMH, KEGG or MetaCyc, so a group may be only a fragment of its pathway.

reaction | equation | compartment | EC | gene rule | PMID
rxn00225_c0: ATP:acetate phosphotransferase | ATP + Acetate <=> ADP + Acetylphosphate | cytosol | 2.7.2.1, 2.7.2.15 | BN2626_RS11035 and BN2626_RS25485 and BN2626_RS17225 | -
rxn00173_c0: acetyl-CoA:phosphate acetyltransferase | Phosphate + Acetyl-CoA <=> CoA + Acetylphosphate | cytosol | 2.3.1.8 | BN2626_RS25480 and BN2626_RS17220 | -
rxn03630_c0: Taurine, 2-oxoglutarate:O2 oxidoreductase (sulfite-forming) | O2 + 2-Oxoglutarate + Taurine => CO2 + Succinate + Sulfite + Aminoacetaldehyde | cytosol | 1.14.11.17 | BN2626_RS35150 and BN2626_RS32200 | -

Genes: BN2626_RS11035, BN2626_RS25485, BN2626_RS17225, BN2626_RS25480, BN2626_RS17220, BN2626_RS35150, BN2626_RS32200